SRR9274819.asm1 (Gibbons-Lab/2021_microbiome_course_data): Transport, Inner Membrane (part 2 of 2)
Organism: an organism or community that the file does not name
209 reactions and 97 genes.
The model file names no subsystems; reactions are grouped by the subsystem or pathway that their identifiers have in BiGG, VMH, KEGG or MetaCyc, so a group may be only a fragment of its pathway.

107. Phosphatidate transport via ABC system (n-C12:0, periplasm)
   ATP [cytosol] + H2O [cytosol] + 1,2-didodecanoyl-sn-glycerol 3-phosphate [cytosol] => ADP [cytosol] + H+ [cytosol] + 1,2-didodecanoyl-sn-glycerol 3-phosphate [periplasm] + Phosphate [cytosol]
   Genes: k141_22_37

108. Phosphatidate transport via ABC system (n-C14:0, periplasm)
   ATP [cytosol] + H2O [cytosol] + 1,2-ditetradecanoyl-sn-glycerol 3-phosphate [cytosol] => ADP [cytosol] + H+ [cytosol] + 1,2-ditetradecanoyl-sn-glycerol 3-phosphate [periplasm] + Phosphate [cytosol]
   Genes: k141_22_37

109. Phosphatidate transport via ABC system (n-C14:1, periplasm)
   ATP [cytosol] + H2O [cytosol] + 1,2-ditetradec-7-enoyl-sn-glycerol 3-phosphate [cytosol] => ADP [cytosol] + H+ [cytosol] + 1,2-ditetradec-7-enoyl-sn-glycerol 3-phosphate [periplasm] + Phosphate [cytosol]
   Genes: k141_22_37

110. Phosphatidate transport via ABC system (n-C16:0, periplasm)
   ATP [cytosol] + H2O [cytosol] + 1,2-dihexadecanoyl-sn-glycerol 3-phosphate [cytosol] => ADP [cytosol] + H+ [cytosol] + 1,2-dihexadecanoyl-sn-glycerol 3-phosphate [periplasm] + Phosphate [cytosol]
   Genes: k141_22_37

111. Phosphatidate transport via ABC system (n-C16:1, periplasm)
   ATP [cytosol] + H2O [cytosol] + 1,2-dihexadec-9-enoyl-sn-glycerol 3-phosphate [cytosol] => ADP [cytosol] + H+ [cytosol] + 1,2-dihexadec-9-enoyl-sn-glycerol 3-phosphate [periplasm] + Phosphate [cytosol]
   Genes: k141_22_37

112. Phosphatidate transport via ABC system (n-C18:0, periplasm)
   ATP [cytosol] + H2O [cytosol] + 1,2-dioctadecanoyl-sn-glycerol 3-phosphate [cytosol] => ADP [cytosol] + H+ [cytosol] + 1,2-dioctadecanoyl-sn-glycerol 3-phosphate [periplasm] + Phosphate [cytosol]
   Genes: k141_22_37

113. Phosphatidate transport via ABC system (n-C18:1, periplasm)
   ATP [cytosol] + H2O [cytosol] + 1,2-dioctadec-11-enoyl-sn-glycerol 3-phosphate [cytosol] => ADP [cytosol] + H+ [cytosol] + 1,2-dioctadec-11-enoyl-sn-glycerol 3-phosphate [periplasm] + Phosphate [cytosol]
   Genes: k141_22_37

114. Phosphatidylethanolamine transport via ABC system (n-C12:0, periplasm)
   ATP [cytosol] + H2O [cytosol] + Phosphatidylethanolamine (didodecanoyl, n-C12:0) [cytosol] => ADP [cytosol] + H+ [cytosol] + Phosphatidylethanolamine (didodecanoyl, n-C12:0) [periplasm] + Phosphate [cytosol]
   Genes: k141_22_37

115. Phosphatidylethanolamine transport via ABC system (n-C14:0, periplasm)
   ATP [cytosol] + H2O [cytosol] + Phosphatidylethanolamine (ditetradecanoyl, n-C14:0) [cytosol] => ADP [cytosol] + H+ [cytosol] + Phosphatidylethanolamine (ditetradecanoyl, n-C14:0) [periplasm] + Phosphate [cytosol]
   Genes: k141_22_37

116. Phosphatidylethanolamine transport via ABC system (n-C14:1, periplasm)
   ATP [cytosol] + H2O [cytosol] + Phosphatidylethanolamine (ditetradec-7-enoyl, n-C14:1) [cytosol] => ADP [cytosol] + H+ [cytosol] + Phosphatidylethanolamine (ditetradec-7-enoyl, n-C14:1) [periplasm] + Phosphate [cytosol]
   Genes: k141_22_37

117. Phosphatidylethanolamine transport via ABC system (n-C16:0, periplasm)
   ATP [cytosol] + H2O [cytosol] + Phosphatidylethanolamine (dihexadecanoyl, n-C16:0) [cytosol] => ADP [cytosol] + H+ [cytosol] + Phosphatidylethanolamine (dihexadecanoyl, n-C16:0) [periplasm] + Phosphate [cytosol]
   Genes: k141_22_37

118. Phosphatidylethanolamine transport via ABC system (n-C16:1, periplasm)
   ATP [cytosol] + H2O [cytosol] + Phosphatidylethanolamine (dihexadec-9enoyl, n-C16:1) [cytosol] => ADP [cytosol] + H+ [cytosol] + Phosphatidylethanolamine (dihexadec-9enoyl, n-C16:1) [periplasm] + Phosphate [cytosol]
   Genes: k141_22_37

119. Phosphatidylethanolamine transport via ABC system (n-C18:0, periplasm)
   ATP [cytosol] + H2O [cytosol] + Phosphatidylethanolamine (dioctadecanoyl, n-C18:0) [cytosol] => ADP [cytosol] + H+ [cytosol] + Phosphatidylethanolamine (dioctadecanoyl, n-C18:0) [periplasm] + Phosphate [cytosol]
   Genes: k141_22_37

120. Phosphatidylethanolamine transport via ABC system (n-C18:1, periplasm)
   ATP [cytosol] + H2O [cytosol] + Phosphatidylethanolamine (dioctadec-11-enoyl, n-C18:1) [cytosol] => ADP [cytosol] + H+ [cytosol] + Phosphatidylethanolamine (dioctadec-11-enoyl, n-C18:1) [periplasm] + Phosphate [cytosol]
   Genes: k141_22_37

121. Phosphatidylglycerol transport via ABC system (n-C12:0, periplasm)
   ATP [cytosol] + H2O [cytosol] + Phosphatidylglycerol (didodecanoyl, n-C12:0) [cytosol] => ADP [cytosol] + H+ [cytosol] + Phosphatidylglycerol (didodecanoyl, n-C12:0) [periplasm] + Phosphate [cytosol]
   Genes: k141_22_37

122. Phosphatidylglycerol transport via ABC system (n-C14:0, periplasm)
   ATP [cytosol] + H2O [cytosol] + Phosphatidylglycerol (ditetradecanoyl, n-C14:0) [cytosol] => ADP [cytosol] + H+ [cytosol] + Phosphatidylglycerol (ditetradecanoyl, n-C14:0) [periplasm] + Phosphate [cytosol]
   Genes: k141_22_37

123. Phosphatidylglycerol transport via ABC system (n-C14:1, periplasm)
   ATP [cytosol] + H2O [cytosol] + Phosphatidylglycerol (ditetradec-7-enoyl, n-C14:1) [cytosol] => ADP [cytosol] + H+ [cytosol] + Phosphatidylglycerol (ditetradec-7-enoyl, n-C14:1) [periplasm] + Phosphate [cytosol]
   Genes: k141_22_37

124. Phosphatidylglycerol transport via ABC system (n-C16:0, periplasm)
   ATP [cytosol] + H2O [cytosol] + Phosphatidylglycerol (dihexadecanoyl, n-C16:0) [cytosol] => ADP [cytosol] + H+ [cytosol] + Phosphatidylglycerol (dihexadecanoyl, n-C16:0) [periplasm] + Phosphate [cytosol]
   Genes: k141_22_37

125. Phosphatidylglycerol transport via ABC system (n-C16:1, periplasm)
   ATP [cytosol] + H2O [cytosol] + Phosphatidylglycerol (dihexadec-9-enoyl, n-C16:1) [cytosol] => ADP [cytosol] + H+ [cytosol] + Phosphatidylglycerol (dihexadec-9-enoyl, n-C16:1) [periplasm] + Phosphate [cytosol]
   Genes: k141_22_37

126. Phosphatidylglycerol transport via ABC system (n-C18:0, periplasm)
   ATP [cytosol] + H2O [cytosol] + Phosphatidylglycerol (dioctadecanoyl, n-C18:0) [cytosol] => ADP [cytosol] + H+ [cytosol] + Phosphatidylglycerol (dioctadecanoyl, n-C18:0) [periplasm] + Phosphate [cytosol]
   Genes: k141_22_37

127. Phosphatidylglycerol transport via ABC system (n-C18:1, periplasm)
   ATP [cytosol] + H2O [cytosol] + Phosphatidylglycerol (dioctadec-11-enoyl, n-C18:1) [cytosol] => ADP [cytosol] + H+ [cytosol] + Phosphatidylglycerol (dioctadec-11-enoyl, n-C18:1) [periplasm] + Phosphate [cytosol]
   Genes: k141_22_37

128. Phosphatidylglycerophosphate transport via ABC system (n-C12:0, periplasm)
   ATP [cytosol] + H2O [cytosol] + Phosphatidylglycerophosphate (didodecanoyl, n-C12:0) [cytosol] => ADP [cytosol] + H+ [cytosol] + Phosphatidylglycerophosphate (didodecanoyl, n-C12:0) [periplasm] + Phosphate [cytosol]
   Genes: k141_22_37

129. Phosphatidylglycerophosphate transport via ABC system (n-C14:0, periplasm)
   ATP [cytosol] + H2O [cytosol] + Phosphatidylglycerophosphate (ditetradecanoyl, n-C14:0) [cytosol] => ADP [cytosol] + H+ [cytosol] + Phosphatidylglycerophosphate (ditetradecanoyl, n-C14:0) [periplasm] + Phosphate [cytosol]
   Genes: k141_22_37

130. Phosphatidylglycerophosphate transport via ABC system (n-C14:1, periplasm)
   ATP [cytosol] + H2O [cytosol] + Phosphatidylglycerophosphate (ditetradec-7-enoyl, n-C14:1) [cytosol] => ADP [cytosol] + H+ [cytosol] + Phosphatidylglycerophosphate (ditetradec-7-enoyl, n-C14:1) [periplasm] + Phosphate [cytosol]
   Genes: k141_22_37

131. Phosphatidylglycerophosphate transport via ABC system (n-C16:0, periplasm)
   ATP [cytosol] + H2O [cytosol] + Phosphatidylglycerophosphate (dihexadecanoyl, n-C16:0) [cytosol] => ADP [cytosol] + H+ [cytosol] + Phosphatidylglycerophosphate (dihexadecanoyl, n-C16:0) [periplasm] + Phosphate [cytosol]
   Genes: k141_22_37

132. Phosphatidylglycerophosphate transport via ABC system (n-C16:1, periplasm)
   ATP [cytosol] + H2O [cytosol] + Phosphatidylglycerophosphate (dihexadec-9-enoyl, n-C16:1) [cytosol] => ADP [cytosol] + H+ [cytosol] + Phosphatidylglycerophosphate (dihexadec-9-enoyl, n-C16:1) [periplasm] + Phosphate [cytosol]
   Genes: k141_22_37

133. Phosphatidylglycerophosphate transport via ABC system (n-C18:0, periplasm)
   ATP [cytosol] + H2O [cytosol] + Phosphatidylglycerophosphate (dioctadecanoyl, n-C18:0) [cytosol] => ADP [cytosol] + H+ [cytosol] + Phosphatidylglycerophosphate (dioctadecanoyl, n-C18:0) [periplasm] + Phosphate [cytosol]
   Genes: k141_22_37

134. Phosphatidylglycerophosphate transport via ABC system (n-C18:1, periplasm)
   ATP [cytosol] + H2O [cytosol] + Phosphatidylglycerophosphate (dioctadec-11-enoyl, n-C18:1) [cytosol] => ADP [cytosol] + H+ [cytosol] + Phosphatidylglycerophosphate (dioctadec-11-enoyl, n-C18:1) [periplasm] + Phosphate [cytosol]
   Genes: k141_22_37

135. L-phenylalanine reversible transport via proton symport (periplasm)
   H+ [periplasm] + L-Phenylalanine [periplasm] => H+ [cytosol] + L-Phenylalanine [cytosol]
   Genes: k141_22_12

136. Na+/Propionate symporter (periplasm)
   Sodium [periplasm] + Propionate (n-C3:0) [periplasm] => Sodium [cytosol] + Propionate (n-C3:0) [cytosol]
   Genes: k141_7_32

137. L-proline transport via ABC system (periplasm)
   ATP [cytosol] + H2O [cytosol] + L-Proline [periplasm] => ADP [cytosol] + H+ [cytosol] + Phosphate [cytosol] + L-Proline [cytosol]
   Genes: k141_22_2 or k141_36_20 or (k141_35_106 and k141_35_51 and k141_35_53) or (k141_23_201 and k141_23_202 and k141_23_203 and k141_23_204)

138. L-proline reversible transport via proton symport (periplasm)
   H+ [periplasm] + L-Proline [periplasm] => H+ [cytosol] + L-Proline [cytosol]
   Genes: k141_22_12 or k141_35_44

139. Na+/Proline-L symporter (periplasm)
   Sodium [periplasm] + L-Proline [periplasm] => Sodium [cytosol] + L-Proline [cytosol]
   Genes: k141_7_32

140. Putrescine transport via ABC system (periplasm), EC 3.6.3.31
   ATP [cytosol] + H2O [cytosol] + Putrescine [periplasm] => ADP [cytosol] + H+ [cytosol] + Phosphate [cytosol] + Putrescine [cytosol]
   Genes: k141_3_29 or k141_51_9 or k141_64_27 or (k141_22_47 and k141_51_9)

141. Putrescine transport in via proton symport
   H+ [periplasm] + Putrescine [periplasm] => H+ [cytosol] + Putrescine [cytosol]
   Genes: k141_36_4

142. Quinate transport (periplasm)
   Quinate [periplasm] <=> Quinate [cytosol]

143. Quinateproton symport transport
   H+ [periplasm] + Quinate [periplasm] => H+ [cytosol] + Quinate [cytosol]
   Genes: k141_38_60

144. R 3 Hydroxy acid transport diffusion C142   periplasm
   3 hydroxy 5Z 8Z tetradecedienic acid [periplasm] <=> 3 hydroxy 5Z 8Z tetradecedienic acid [cytosol]

145. D-ribose transport via ABC system (periplasm), EC 3.6.3.17
   ATP [cytosol] + H2O [cytosol] + D-Ribose [periplasm] => ADP [cytosol] + H+ [cytosol] + Phosphate [cytosol] + D-Ribose [cytosol]
   Genes: k141_23_173 or (k141_23_173 and k141_35_66) or (k141_21_7 and k141_22_54 and k141_35_65) or (k141_23_173 and k141_35_63 and k141_35_65) or (k141_35_63 and k141_35_64 and k141_35_65) or (k141_35_63 and k141_35_65 and k141_35_66) or (k141_35_63 and k141_35_64 and k141_35_65 and k141_35_66)

146. Salmochelin S4 transport via ABC system periplasm
   ATP [cytosol] + H2O [cytosol] + Salmochelin-S4 [cytosol] => ADP [cytosol] + H+ [cytosol] + Phosphate [cytosol] + Salmochelin-S4 [periplasm]
   Genes: k141_22_36

147. Shikimate transport in via proton symport (periplasm)
   H+ [periplasm] + Shikimate [periplasm] => H+ [cytosol] + Shikimate [cytosol]
   Genes: k141_38_60

148. Sulfite transport via ABC system (periplasm)
   ATP [cytosol] + H2O [cytosol] + Sulfite [periplasm] => ADP [cytosol] + H+ [cytosol] + Phosphate [cytosol] + Sulfite [cytosol]
   Genes: k141_51_9

149. Sucrose transport via PEP:Pyr  (periplasm)
   Phosphoenolpyruvate [cytosol] + Sucrose [periplasm] => Pyruvate [cytosol] + Sucrose 6-phosphate [cytosol]
   Genes: k141_23_110 or k141_41_70

150. Trinitrotoluene transport via diffusion  periplasm to cytosol  irreversible
   2 4 6 Trinitrotoluene [periplasm] => 2 4 6 Trinitrotoluene [cytosol]

151. Trehalose transport via PEP:Pyr PTS (periplasm), EC 2.7.1.69
   Phosphoenolpyruvate [cytosol] + Trehalose [periplasm] => Pyruvate [cytosol] + Alpha,alpha'-Trehalose 6-phosphate [cytosol]
   Genes: k141_41_70

152. L-tryptophan reversible transport via proton symport (periplasm)
   H+ [periplasm] + L-Tryptophan [periplasm] => H+ [cytosol] + L-Tryptophan [cytosol]
   Genes: k141_22_12

153. L-tyrosine reversible transport via proton symport (periplasm)
   H+ [periplasm] + L-Tyrosine [periplasm] => H+ [cytosol] + L-Tyrosine [cytosol]
   Genes: k141_22_12

154. UHBZ1t LPAREN pp RPAREN
   4-Hydroxybenzoate [periplasm] + H+ [periplasm] => 4-Hydroxybenzoate [cytosol] + H+ [cytosol]
   Genes: k141_6_123

155. Uric acid transporter
   H+ [periplasm] + Urate [periplasm] => H+ [cytosol] + Urate [cytosol]
   Genes: k141_59_46

156. Uracil transport in via proton symport (periplasm)
   H+ [periplasm] + Uracil [periplasm] => H+ [cytosol] + Uracil [cytosol]
   Genes: k141_59_25 or k141_59_46

157. Urea transport via facilitate diffusion (periplasm)
   Urea [periplasm] <=> Urea [cytosol]
   Genes: k141_41_69

158. Xanthine transport in via proton symport (periplasm)
   H+ [periplasm] + Xanthine [periplasm] => H+ [cytosol] + Xanthine [cytosol]
   Genes: k141_59_25 or k141_59_46

159. D-xylose transport via ABC system (periplasm)
   ATP [cytosol] + H2O [cytosol] + D-Xylose [periplasm] => ADP [cytosol] + H+ [cytosol] + Phosphate [cytosol] + D-Xylose [cytosol]
   Genes: (k141_23_173 and k141_23_174) or (k141_23_172 and k141_23_173 and k141_23_174)

160. D-xylose transport in via proton symport (periplasm)
   H+ [periplasm] + D-Xylose [periplasm] => H+ [cytosol] + D-Xylose [cytosol]
   Genes: k141_23_109

161. Autoinducer-2 ABC transporter
   ATP [cytosol] + H2O [cytosol] + (2R,4S)-2-methyl-2,3,3,4-tetrahydroxytetrahydrofuran [periplasm] => ADP [cytosol] + H+ [cytosol] + (2R,4S)-2-methyl-2,3,3,4-tetrahydroxytetrahydrofuran [cytosol] + Phosphate [cytosol]
   Genes: k141_14_2 and k141_35_66

162. Quorum signal AI-2 exporter
   (2R,4S)-2-methyl-2,3,3,4-tetrahydroxytetrahydrofuran [cytosol] => (2R,4S)-2-methyl-2,3,3,4-tetrahydroxytetrahydrofuran [periplasm]

163. L-alanine transport via ABC system (periplasm)
   L-Alanine [periplasm] + ATP [cytosol] + H2O [cytosol] => ADP [cytosol] + L-Alanine [cytosol] + H+ [cytosol] + Phosphate [cytosol]
   Genes: k141_23_201 and k141_23_202 and k141_23_203 and k141_23_204

164. L-alanine export via facilited diffusion
   L-Alanine [cytosol] => L-Alanine [periplasm]

165. L-alanine transport in via proton symport (periplasm)
   L-Alanine [periplasm] + H+ [periplasm] => L-Alanine [cytosol] + H+ [cytosol]
   Genes: k141_22_16

166. Arsenate reversible transport via symport (periplasm)
   Arsenate [periplasm] + H+ [periplasm] => Arsenate [cytosol] + H+ [cytosol]
   Genes: k141_59_31

167. Arsenate transporter via sodium antiport (periplasm)
   Arsenate [cytosol] + Sodium [periplasm] => Arsenate [periplasm] + Sodium [cytosol]
   Genes: k141_56_52

168. Choline transport via ABC system (periplasm)
   ATP [cytosol] + Choline [periplasm] + H2O [cytosol] => ADP [cytosol] + Choline [cytosol] + H+ [cytosol] + Phosphate [cytosol]
   Genes: k141_14_6

169. Choline transport via proton antiport (periplasm)
   Choline [cytosol] + H+ [periplasm] => Choline [periplasm] + H+ [cytosol]

170. D-carnitine transport via ABC system (periplasm)
   ATP [cytosol] + D-Carnitine [periplasm] + H2O [cytosol] => ADP [cytosol] + D-Carnitine [cytosol] + H+ [cytosol] + Phosphate [cytosol]
   Genes: k141_22_2

171. L-carnitine/D-carnitine antiporter (periplasm)
   D-Carnitine [cytosol] + L-Carnitine [periplasm] => D-Carnitine [periplasm] + L-Carnitine [cytosol]

172. D-carnitine outward transport (H+ antiport)
   D-Carnitine [periplasm] + H+ [periplasm] => D-Carnitine [cytosol] + H+ [cytosol]
   Genes: k141_35_44

173. Chromate transport via ABC system (periplasm)
   ATP [cytosol] + Chromate [periplasm] + H2O [cytosol] => ADP [cytosol] + Chromate [cytosol] + H+ [cytosol] + Phosphate [cytosol]
   Genes: k141_51_9

174. Chromate transport out via proton antiport (cytoplasm to periplasm)
   Chromate [cytosol] + H+ [periplasm] => Chromate [periplasm] + H+ [cytosol]

175. L-cysteine export via ABC system (cytoplasm to periplasm), EC 3.6.3.21
   ATP [cytosol] + L-Cysteine [cytosol] + H2O [cytosol] => ADP [cytosol] + L-Cysteine [periplasm] + H+ [cytosol] + Phosphate [cytosol]
   Genes: k141_21_13 or (k141_21_13 and k141_22_37) or (k141_21_13 and k141_50_56)

176. L-cysteine uptake via ABC system (periplasm), EC 3.6.3.21
   ATP [cytosol] + L-Cysteine [periplasm] + H2O [cytosol] => ADP [cytosol] + L-Cysteine [cytosol] + H+ [cytosol] + Phosphate [cytosol]
   Genes: (k141_35_105 and k141_35_107 and k141_35_108) or (k141_35_107 and k141_35_108 and k141_64_33)

177. D-arabinose transport via ABC system (periplasm)
   D Arabinose [periplasm] + ATP [cytosol] + H2O [cytosol] => ADP [cytosol] + D Arabinose [cytosol] + H+ [cytosol] + Phosphate [cytosol]
   Genes: k141_23_170 or k141_23_173

178. D-arabinose transport via proton antiport (periplasm)
   D Arabinose [cytosol] + H+ [periplasm] => D Arabinose [periplasm] + H+ [cytosol]

179. D-arabinose transport via proton symport (periplasm)
   D Arabinose [periplasm] + H+ [periplasm] => D Arabinose [cytosol] + H+ [cytosol]
   Genes: k141_23_109

180. Glycine betaine transport via ABC system (periplasm)
   ATP [cytosol] + Glycine betaine [periplasm] + H2O [cytosol] => ADP [cytosol] + Glycine betaine [cytosol] + H+ [cytosol] + Phosphate [cytosol]
   Genes: k141_14_6

181. Glycine betaine transport via proton antiport (periplasm)
   Glycine betaine [cytosol] + H+ [periplasm] => Glycine betaine [periplasm] + H+ [cytosol]

182. Glycine betaine transport via proton symport (periplasm)
   Glycine betaine [periplasm] + H+ [periplasm] => Glycine betaine [cytosol] + H+ [cytosol]
   Genes: k141_35_44

183. Glycine transport in via proton symport (periplasm)
   Glycine [periplasm] + H+ [periplasm] => Glycine [cytosol] + H+ [cytosol]
   Genes: k141_22_16

184. Glycine transport via facillitated diffusion
   Glycine [cytosol] <=> Glycine [periplasm]
   Genes: k141_41_69

185. Glutathione export via ABC system (cytoplasm to periplasm)
   ATP [cytosol] + Reduced glutathione [cytosol] + H2O [cytosol] => ADP [cytosol] + Reduced glutathione [periplasm] + H+ [cytosol] + Phosphate [cytosol]
   Genes: k141_21_13 or k141_22_37 or (k141_21_13 and k141_22_37) or (k141_21_13 and k141_50_56)

186. Reduced glutathione via ABC system (periplasm)
   ATP [cytosol] + Reduced glutathione [periplasm] + H2O [cytosol] => ADP [cytosol] + Reduced glutathione [cytosol] + H+ [cytosol] + Phosphate [cytosol]
   Genes: (k141_6_114 and k141_6_115 and k141_6_153) or (k141_6_114 and k141_6_115 and k141_6_116 and k141_6_153)

187. H+/K+ gastric/non-gastric P-ATPase and ABC ATPase (periplasm), EC 3.6.3.10, 3.6.3.12
   ATP [cytosol] + H2O [cytosol] + Potassium [periplasm] => ADP [cytosol] + H+ [periplasm] + Potassium [cytosol] + Phosphate [cytosol]
   Genes: k141_32_48 and k141_32_49 and k141_32_50

188. Ammonium transport out via K+ antiport (periplasm)
   Potassium [cytosol] + Ammonium [periplasm] => Potassium [periplasm] + Ammonium [cytosol]
   Genes: k141_41_94

189. L-homoserineserine efflux via proton symport
   H+ [periplasm] + L-Homoserine [cytosol] => H+ [cytosol] + L-Homoserine [periplasm]
   Genes: k141_23_42

190. L homoserine via proton symport
   H+ [periplasm] + L-Homoserine [periplasm] => H+ [cytosol] + L-Homoserine [cytosol]

191. L-isoleucine transport via ABC system (periplasm)
   ATP [cytosol] + H2O [cytosol] + L-Isoleucine [periplasm] => ADP [cytosol] + H+ [cytosol] + L-Isoleucine [cytosol] + Phosphate [cytosol]
   Genes: (k141_35_106 and k141_35_51 and k141_35_53) or (k141_23_201 and k141_23_202 and k141_23_203 and k141_23_204)

192. L-isoleucine transport out via proton antiport (periplasm)
   H+ [periplasm] + L-Isoleucine [cytosol] => H+ [cytosol] + L-Isoleucine [periplasm]
   Genes: k141_23_38

193. L-isoleucine reversible transport via proton symport (periplasm)
   H+ [periplasm] + L-Isoleucine [periplasm] => H+ [cytosol] + L-Isoleucine [cytosol]
   Genes: k141_9_48

194. Lactose transport via proton aniport (periplasm)
   H+ [periplasm] + Lactose [cytosol] => H+ [cytosol] + Lactose [periplasm]

195. Lactose transport via proton symport (periplasm)
   H+ [periplasm] + Lactose [periplasm] => H+ [cytosol] + Lactose [cytosol]
   Genes: k141_35_136

196. L-leucine transport via ABC system (periplasm)
   ATP [cytosol] + H2O [cytosol] + L-Leucine [periplasm] => ADP [cytosol] + H+ [cytosol] + L-Leucine [cytosol] + Phosphate [cytosol]
   Genes: (k141_35_106 and k141_35_51 and k141_35_53) or (k141_23_201 and k141_23_202 and k141_23_203 and k141_23_204)

197. L-leucine transport out via proton antiport (periplasm)
   H+ [periplasm] + L-Leucine [cytosol] => H+ [cytosol] + L-Leucine [periplasm]
   Genes: k141_23_38

198. L-leucine reversible transport via proton symport (periplasm)
   H+ [periplasm] + L-Leucine [periplasm] => H+ [cytosol] + L-Leucine [cytosol]
   Genes: k141_9_48

199. L-methionine transport via ABC system (periplasm)
   ATP [cytosol] + H2O [cytosol] + L-Methionine [periplasm] => ADP [cytosol] + H+ [cytosol] + L-Methionine [cytosol] + Phosphate [cytosol]
   Genes: (k141_2_16 and k141_2_17) or (k141_2_17 and k141_2_18) or (k141_35_106 and k141_35_51 and k141_35_53)

200. L-methionine tranport out via proton antiport (periplasm)
   H+ [periplasm] + L-Methionine [cytosol] => H+ [cytosol] + L-Methionine [periplasm]
   Genes: k141_23_38

201. Manganese transport in via permease (no H+)
   Manganese [cytosol] => Manganese [periplasm]
   Genes: k141_41_48

202. Manganese (Mn+2) transport in via proton symport (periplasm)
   H+ [periplasm] + Manganese [periplasm] => H+ [cytosol] + Manganese [cytosol]
   Genes: k141_21_2 or k141_36_119

203. Spermidine transport via ABC system (periplasm), EC 3.6.3.31
   ATP [cytosol] + H2O [cytosol] + Spermidine [periplasm] => ADP [cytosol] + H+ [cytosol] + Phosphate [cytosol] + Spermidine [cytosol]
   Genes: k141_3_29 or k141_51_9 or (k141_22_47 and k141_51_9)

204. Spermidine transport out via proton antiport (periplasm)
   H+ [periplasm] + Spermidine [cytosol] => H+ [cytosol] + Spermidine [periplasm]

205. L-threonine transport via ABC system (periplasm)
   ATP [cytosol] + H2O [cytosol] + L-Threonine [periplasm] => ADP [cytosol] + H+ [cytosol] + Phosphate [cytosol] + L-Threonine [cytosol]
   Genes: k141_23_201 and k141_23_202 and k141_23_203 and k141_23_204

206. L-threonine efflux transport via proton antiport (periplasm)
   H+ [periplasm] + L-Threonine [cytosol] => H+ [cytosol] + L-Threonine [periplasm]
   Genes: k141_23_42

207. L-valine transport via ABC system (periplasm)
   ATP [cytosol] + H2O [cytosol] + L-Valine [periplasm] => ADP [cytosol] + H+ [cytosol] + Phosphate [cytosol] + L-Valine [cytosol]
   Genes: (k141_35_106 and k141_35_51 and k141_35_53) or (k141_23_201 and k141_23_202 and k141_23_203 and k141_23_204)

208. L-valine transport out via proton antiport (periplasm)
   H+ [periplasm] + L-Valine [cytosol] => H+ [cytosol] + L-Valine [periplasm]
   Genes: k141_23_38

209. L-valine reversible transport via proton symport (periplasm)
   H+ [periplasm] + L-Valine [periplasm] => H+ [cytosol] + L-Valine [cytosol]
   Genes: k141_9_48